SRR9220391.asm1 (Gibbons-Lab/2021_microbiome_course_data): Cysteine Metabolism
Organism: an organism or community that the file does not name
20 reactions and 38 genes.
The model file names no subsystems; reactions are grouped by the subsystem or pathway that their identifiers have in BiGG, VMH, KEGG or MetaCyc, so a group may be only a fragment of its pathway.

1. 3-sulfino-alanine transaminase (irreversible) (3SALATAi), EC 2.6.1.1
   3-Sulfino-L-alanine + 2-Oxoglutarate + H+ ⇌ 3-Sulfinopyruvate + L-Glutamate  (cytosol)
   Genes: k141_181_85 or k141_191_31 or k141_88_6
   MetaNetX MNXR94980

2. Alanyl aminopeptidase (cys-gly) (AMPTASECG), EC 3.4.11.1, 3.4.11.2, 3.4.11.23, 3.4.13.-, 3.4.13.18
   Cys Gly + H2O → L-Cysteine + Glycine  (cytosol)
   Genes: k141_100_119 or k141_100_247 or k141_100_254 or k141_110_15 or k141_149_121 or k141_88_2 or (k141_142_27 and k141_149_121)
   Rhea 28783, 28784; KEGG R00899; MetaNetX MNXR95828

3. Cysteine Desulfhydrase (CYSDS), EC 4.4.1.1, 4.4.1.28, 4.4.1.8
   L-Cysteine + H2O → Hydrogen sulfide + Ammonium + Pyruvate  (cytosol)
   Genes: k141_175_40 or k141_17_7 or k141_188_68 or k141_46_16 or k141_61_94
   Rhea 24931, 24932; KEGG R00782; MetaNetX MNXR96994

4. Cysteine synthase (CYSS), EC 2.5.1.47, 2.5.1.65
   O-Acetyl-L-serine + Hydrogen sulfide → Acetate + L-Cysteine + H+  (cytosol)
   Genes: k141_100_141 or k141_100_147
   Rhea 14829, 14830; KEGG R00897; MetaNetX MNXR97007

5. Cysteine desulfurase (CYSDSF)
   L-Cysteine ⇌ L-Alanine + Sulfur  (cytosol)
   Genes: k141_100_254
   MetaNetX MNXR138195

6. Cysteine transaminase (CYSTA), EC 2.6.1.1, 2.6.1.3
   2-Oxoglutarate + L-Cysteine → L-Glutamate + Mercaptopyruvate  (cytosol)
   Genes: k141_100_38 or k141_106_52 or k141_181_85 or k141_191_31 or k141_88_6
   Rhea 17441, 17442; KEGG R00895, R00896; MetaNetX MNXR96990

7. 3-mercaptopyruvate sulfurtransferase (MCPST), EC 2.8.1.2
   Hydrogen cyanide + Mercaptopyruvate → H+ + Pyruvate + Thiocyanate  (cytosol)
   Genes: k141_100_244 or k141_213_142
   Rhea 21740, 21741; KEGG R03106; MetaNetX MNXR138585

8. Cysteine synthase (CYSS_2), EC 2.5.1.47, 2.5.1.65
   O-Acetyl-L-serine + Hydrogen sulfide → Acetate + L-Cysteine + H+  (cytosol)
   Genes: k141_100_141
   Rhea 14829, 14830; KEGG R00897; MetaNetX MNXR97007

9. ASPA2
   3-Sulfino-L-alanine + 2-Oxoglutarate + H+ → 3-Sulfinopyruvate + L-Glutamate  (cytosol)
   Genes: k141_106_52

10. D-cysteine desulfhydrase (CYSDDS), EC 4.4.1.15
   D-Cysteine + H2O → Hydrogen sulfide + Ammonium + Pyruvate  (cytosol)
   Genes: k141_46_16
   Rhea 11268, 11269; KEGG R01874; MetaNetX MNXR96992

11. Sulfate adenyltransferase (SADT2), EC 2.7.7.4
   ATP + GTP + H2O + Sulfate → Adenosine 5'-phosphosulfate + GDP + Phosphate + Diphosphate  (cytosol)
   Genes: k141_49_94 and k141_49_95
   MetaNetX MNXR104241

12. Adenylyl-sulfate kinase (ADSK), EC 2.7.1.25
   Adenosine 5'-phosphosulfate + ATP → ADP + H+ + 3'-Phosphoadenylyl sulfate  (cytosol)
   Genes: k141_49_93 or k141_49_94 or (k141_49_94 and k141_49_95)
   Rhea 24152, 24153; KEGG R00509; MetaNetX MNXR95159

13. Phosphoadenylyl-sulfate reductase (thioredoxin) (PAPSR), EC 1.8.4.8
   3'-Phosphoadenylyl sulfate + Reduced thioredoxin → 2 H+ + Adenosine 3',5'-bisphosphate + Sulfite + Oxidized thioredoxin  (cytosol)
   Genes: k141_106_50 or k141_151_16 or k141_168_41 or k141_49_106 or k141_79_24 or (k141_151_16 and k141_49_106) or (k141_168_41 and k141_49_106)
   KEGG R02021; MetaNetX MNXR102376

14. 3',5'-bisphosphate nucleotidase (BPNT), EC 3.1.3.7, 3.1.3.97
   H2O + Adenosine 3',5'-bisphosphate → AMP + Phosphate  (cytosol)
   Genes: k141_149_78 or k141_49_87
   Rhea 10040, 10041; KEGG R00188; MetaNetX MNXR96321

15. Sulfite reductase (NADPH2) (SULR), EC 1.8.1.2
   5 H+ + 3 NADPH + Sulfite → 3 H2O + Hydrogen sulfide + 3 NADP+  (cytosol)
   Genes: k141_49_107 or k141_49_108 or (k141_49_107 and k141_49_108)
   Rhea 13801, 13802; KEGG R00858; MetaNetX MNXR104650

16. Phosphoadenylyl-sulfate reductase (glutaredoxin) (PAPSR2), EC 1.8.4.8
   Glutaredoxin (reduced) + 3'-Phosphoadenylyl sulfate → Glutaredoxin (oxidized) + 2 H+ + Adenosine 3',5'-bisphosphate + Sulfite  (cytosol)
   Genes: k141_184_60 or k141_49_106 or k141_61_61 or k141_88_83 or (k141_15_88 and k141_49_106) or (k141_184_60 and k141_49_106) or (k141_49_106 and k141_61_61) or (k141_49_106 and k141_88_83)
   MetaNetX MNXR102377

17. Serine O-acetyltransferase (SERAT), EC 2.3.1.30
   Acetyl-CoA + L-Serine ⇌ O-Acetyl-L-serine + CoA  (cytosol)
   Genes: k141_184_63
   Rhea 24560, 24561; KEGG R00586; MetaNetX MNXR104275

18. Cysteine synthase  Thiosulfate (AHSERL4), EC 2.5.1.47, 2.5.1.49, 4.2.99.8
   O-Acetyl-L-serine + Reduced thioredoxin + Thiosulfate → Acetate + L-Cysteine + H+ + Sulfite + Oxidized thioredoxin  (cytosol)
   Genes: k141_100_141 or k141_100_147
   KEGG R04859; MetaNetX MNXR95636

19. O-acetyl-L-serine sulfhydrylase (SLCYSS), EC 2.5.1.47
   O-Acetyl-L-serine + Thiosulfate → Acetate + S-Sulfo-L-cysteine  (cytosol)
   Genes: k141_100_141 or k141_100_147 or k141_17_7
   Rhea 30891, 30892; KEGG R03132; MetaNetX MNXR95415

20. S-sulfo-L-cysteine sulfite lyase (SCYSSL)
   2 Reduced glutathione + S-Sulfo-L-cysteine → L-Cysteine + Oxidized glutathione + H+ + Sulfite  (cytosol)
   MetaNetX MNXR104299

Genes: k141_181_85, k141_191_31, k141_88_6, k141_49_93, k141_49_94, k141_49_95, k141_100_141, k141_100_147, k141_100_119, k141_100_247, k141_100_254, k141_110_15, k141_149_121, k141_88_2, k141_142_27, k141_106_52, k141_149_78, k141_49_87, k141_46_16, k141_175_40, k141_17_7, k141_188_68, k141_61_94, k141_100_38, k141_100_244, k141_213_142, k141_106_50, k141_151_16, k141_168_41, k141_49_106, k141_79_24, k141_184_60, k141_61_61, k141_88_83, k141_15_88, k141_184_63, k141_49_107, k141_49_108